One subsystem of MAG9 (Sahak212/metabolic_models), a genome-scale metabolic model of an organism or community that the file does not name: 4 reactions and 2 genes.

1. ATP:AMP phosphotransferase, EC 2.7.4.3
   H+ + ATP + AMP <=> 2 ADP  (cytosol)
   Genes: contig_24_pilon_pilon_65649_65002 or contig_461_pilon_pilon_28089_28736
   KEGG R00127; MetaNetX MNXR95450

2. N6-(1,2-dicarboxyethyl)AMP AMP-lyase (fumarate-forming), EC 4.3.2.2
   Adenylosuccinate <=> AMP + Fumarate  (cytosol)
   KEGG R01083; MetaNetX MNXR95493

3. 1-(5'-Phosphoribosyl)-5-amino-4-(N-succinocarboxamide)-imidazole AMP-lyase, EC 4.3.2.2
   SAICAR <=> H+ + Fumarate + AICAR  (cytosol)
   MetaNetX MNXR95494

4. ATP:dAMP phosphotransferase, EC 2.7.4.3
   H+ + ATP + dAMP <=> ADP + dADP  (cytosol)
   Genes: contig_24_pilon_pilon_65649_65002 or contig_461_pilon_pilon_28089_28736
   KEGG R01547; MetaNetX MNXR96117

Genes: contig_24_pilon_pilon_65649_65002, contig_461_pilon_pilon_28089_28736

Subsystem: adenosine ribonucleotides de novo biosynthesis